Reactions with no subsystem in an organism or community that the file does not name (part 4 of 7)
Subsystem of model (kiaradamiani/carness2sbml), a genome-scale metabolic model of an organism or community that the file does not name. It holds 2481 reactions.

- AABABBBAAB + BABBAAAA => BABBAAAAAABABBBAAB in the compartment V1. complexation960, no gene assigned.
- BBBBABA + BABBAAAAAABABBBAAB => AABABBBAABBBBBABA + BABBAAAA in the compartment V1. condensation960, no gene assigned.
- ABBBABAA + BABBAAAA => BABBAAAAABBBABAA in the compartment V1. complexation962, no gene assigned.
- AAAA + BABBAAAAABBBABAA => BABBAAAA + ABBBABAAAAAA in the compartment V1. condensation962, no gene assigned.
- ABAAAABBAA + BABBAAAA => BABBAAAAABAAAABBAA in the compartment V1. complexation965, no gene assigned.
- BBABBAAB + BABBAAAAABAAAABBAA => ABAAAABBAABBABBAAB + BABBAAAA in the compartment V1. condensation965, no gene assigned.
- A + BABBAAAA => BABBAAAAA in the compartment V1. complexation966, no gene assigned.
- AABBAABBAA + BABBAAAAA => AAABBAABBAA + BABBAAAA in the compartment V1. condensation966, no gene assigned.
- AAABBAABBAA => AAABBAA + BBAA in the compartment V1. decomplexation39, no gene assigned.
- AAABBAA + BBBABB => BBBABBAAABBAA in the compartment V1. complexation174, no gene assigned.
- BBBABBAAABBAA + BAAABBBA => AAABBAABAAABBBA + BBBABB in the compartment V1. condensation174, no gene assigned.
- BBBABB + BABBABAABABB => BABBABAABABBBBBABB in the compartment V1. complexation304, no gene assigned.
- AABB + BABBABAABABBBBBABB => BABBABAABABB + BBBABBAABB in the compartment V1. condensation304, no gene assigned.
- BABBABAABABB + BBBBABBA => BBABAABABB + BBBBABBA in the compartment V1. cleavage560, no gene assigned.
- BBABAABABB + AAABBAB => ABBAB + BBABAABABB in the compartment V1. cleavage515, no gene assigned.
- ABBAB + BAABBBB => BAABBBBABBAB in the compartment V1. complexation855, no gene assigned.
- BABBABB + BAABBBBABBAB => BAABBBB + ABBABBABBABB in the compartment V1. condensation855, no gene assigned.
- BAABBBB + BAAA => BAABBBBBAAA in the compartment V1. complexation199, no gene assigned.
- BAA + BAABBBBBAAA => BAABBBB + BAAABAA in the compartment V1. condensation199, no gene assigned.
- AAAA + BAABBBB => BAABBBBAAAA in the compartment V1. complexation200, no gene assigned.
- AABB + BAABBBBAAAA => AAAAAABB + BAABBBB in the compartment V1. condensation200, no gene assigned.
- BAABBBB + AABAA => BAABBBBAABAA in the compartment V1. complexation201, no gene assigned.
- BAABBBBAABAA + ABAB => AABAAABAB + BAABBBB in the compartment V1. condensation201, no gene assigned.
- BAABBBB + AAABBBABAAABBBA => AAABBBABAAABBBABAABBBB in the compartment V1. complexation419, no gene assigned.
- AAABBBABAAABBBABAABBBB + BABBAB => AAABBBABAAABBBA + BAABBBBBABBAB in the compartment V1. condensation419, no gene assigned.
- AAABBBABAAABBBA + ABAA => AAABBBABAAABBBAABAA in the compartment V1. complexation415, no gene assigned.
- BAABBBB + AAABBBABAAABBBAABAA => ABAABAABBBB + AAABBBABAAABBBA in the compartment V1. condensation415, no gene assigned.
- BAAABBB + AAABBBABAAABBBA => AAABBBABAAABBBABAAABBB in the compartment V1. complexation416, no gene assigned.
- BBB + AAABBBABAAABBBABAAABBB => BAAABBBBBB + AAABBBABAAABBBA in the compartment V1. condensation416, no gene assigned.
- AABBAABBAA + AAABBBABAAABBBA => AAABBBABAAABBBAAABBAABBAA in the compartment V1. complexation418, no gene assigned.
- BBBAAB + AAABBBABAAABBBAAABBAABBAA => AABBAABBAABBBAAB + AAABBBABAAABBBA in the compartment V1. condensation418, no gene assigned.
- BABABB + AAABBBABAAABBBA => BABABBAAABBBABAAABBBA in the compartment V1. complexation437, no gene assigned.
- AABABABA + BABABBAAABBBABAAABBBA => BABABB + AAABBBABAAABBBAAABABABA in the compartment V1. condensation437, no gene assigned.
- BABABB + AAABABB => BABABB + AAABAB in the compartment V1. cleavage774, no gene assigned.
- AABABBBBBA + BABABB => AABABBB + BABABB in the compartment V1. cleavage775, no gene assigned.
- BABABB + BBAB => BABABBBBAB in the compartment V1. complexation472, no gene assigned.
- BABBAAB + BABABBBBAB => BBABBABBAAB + BABABB in the compartment V1. condensation472, no gene assigned.
- AABB + BABABB => BABABBAABB in the compartment V1. complexation768, no gene assigned.
- AABAAAB + BABABBAABB => AABBAABAAAB + BABABB in the compartment V1. condensation768, no gene assigned.
- BABABB + ABAB => BABABBABAB in the compartment V1. complexation769, no gene assigned.
- BBBB + BABABBABAB => ABABBBBB + BABABB in the compartment V1. condensation769, no gene assigned.
- BABABB + BBBBABBA => BABABBBBBBABBA in the compartment V1. complexation772, no gene assigned.
- BABABBBBBBABBA + ABBBAAB => BABABB + BBBBABBAABBBAAB in the compartment V1. condensation772, no gene assigned.
- AAAAB + BABABB => BABABBAAAAB in the compartment V1. complexation773, no gene assigned.
- BABABBAAAAB + AABBAB => AAAABAABBAB + BABABB in the compartment V1. condensation773, no gene assigned.
- BABABB + AABABBBBBA => AABABBBBBABABABB in the compartment V1. complexation954, no gene assigned.
- ABABBBAA + AABABBBBBABABABB => AABABBBBBA + BABABBABABBBAA in the compartment V1. condensation954, no gene assigned.
- AABABBBBBA + BABABA => BABABAAABABBBBBA in the compartment V1. complexation1023, no gene assigned.
- BABABAAABABBBBBA + BABABB => AABABBBBBABABABB + BABABA in the compartment V1. condensation1023, no gene assigned.
- AABABBBBBABABABB => BABABB + AABABBBBBA in the compartment V1. decomplexation954, no gene assigned.
- ABA + AABABBBBBA => AABABBBBBAABA in the compartment V1. complexation136, no gene assigned.
- AABABBBBBAABA + BBAA => ABABBAA + AABABBBBBA in the compartment V1. condensation136, no gene assigned.
- AABABBBBBA + ABBA => AABABBBBBAABBA in the compartment V1. complexation141, no gene assigned.
- AABABBBBBAABBA + BAAABABBB => AABABBBBBA + ABBABAAABABBB in the compartment V1. condensation141, no gene assigned.
- BAAAABBAA + AABABBBBBA => BAAAABBAAAABABBBBBA in the compartment V1. complexation356, no gene assigned.
- BAAAABBAAAABABBBBBA + BAAABABABA => BAAAABBAA + AABABBBBBABAAABABABA in the compartment V1. condensation356, no gene assigned.
- BAAAABBAA + BABBAAB => BAAAABBAABABBAAB in the compartment V1. complexation106, no gene assigned.
- BAAB + BAAAABBAABABBAAB => BAAAABBAA + BABBAABBAAB in the compartment V1. condensation106, no gene assigned.
- BAAAABBAA + BBB => BAAAABBAABBB in the compartment V1. complexation352, no gene assigned.
- BBBA + BAAAABBAABBB => BBBBBBA + BAAAABBAA in the compartment V1. condensation352, no gene assigned.
- BAAAABBAA + ABA => BAAAABBAAABA in the compartment V1. complexation353, no gene assigned.
- BAAAABBAAABA + ABBBAA => ABAABBBAA + BAAAABBAA in the compartment V1. condensation353, no gene assigned.
- ABAABBBAA + BBAA => ABAABBBAABBAA in the compartment V1. complexation671, no gene assigned.
- ABAABBBAABBAA + BAABBBB => ABAABBBAA + BBAABAABBBB in the compartment V1. condensation671, no gene assigned.
- ABAABBBAA + BBAAAB => ABAABBBAABBAAAB in the compartment V1. complexation672, no gene assigned.
- ABAABBBAABBAAAB + ABAABBB => ABAABBBAA + BBAAABABAABBB in the compartment V1. condensation672, no gene assigned.
- BBBAB + ABAABBBAA => ABAABBBAABBBAB in the compartment V1. complexation676, no gene assigned.
- AAABBBABAAABBBA + ABAABBBAABBBAB => ABAABBBAA + BBBABAAABBBABAAABBBA in the compartment V1. condensation676, no gene assigned.
- ABAABBBAA + BAAABABBB => ABAABBBAABAAABABBB in the compartment V1. complexation678, no gene assigned.
- BAAAABBAA + ABAABBBAABAAABABBB => ABAABBBAA + BAAABABBBBAAAABBAA in the compartment V1. condensation678, no gene assigned.
- ABAABBBAA + BABBABAA => ABAABBBAABABBABAA in the compartment V1. complexation679, no gene assigned.
- ABAABBBAABABBABAA + AB => ABAABBBAA + BABBABAAAB in the compartment V1. condensation679, no gene assigned.
- AABABAAABABB + ABAABBBAA => ABAABBBAAAABABAAABABB in the compartment V1. complexation680, no gene assigned.
- AAA + ABAABBBAAAABABAAABABB => ABAABBBAA + AABABAAABABBAAA in the compartment V1. condensation680, no gene assigned.
- ABAABBBAA + AAABBAABB => AAABBAABBABAABBBAA in the compartment V1. complexation993, no gene assigned.
- ABBBAAB + AAABBAABBABAABBBAA => ABAABBBAAABBBAAB + AAABBAABB in the compartment V1. condensation993, no gene assigned.
- ABBABB + AAABBAABB => AAABBAABBABBABB in the compartment V1. complexation978, no gene assigned.
- AABBBA + AAABBAABBABBABB => ABBABBAABBBA + AAABBAABB in the compartment V1. condensation978, no gene assigned.
- ABABAABABABA + AAABBAABB => AAABBAABBABABAABABABA in the compartment V1. complexation980, no gene assigned.
- ABAABABB + AAABBAABBABABAABABABA => ABABAABABABAABAABABB + AAABBAABB in the compartment V1. condensation980, no gene assigned.
- BBBAAAAABBAA + AAABBAABB => AAABBAABBBBBAAAAABBAA in the compartment V1. complexation983, no gene assigned.
- BABBBBBAB + AAABBAABBBBBAAAAABBAA => BBBAAAAABBAABABBBBBAB + AAABBAABB in the compartment V1. condensation983, no gene assigned.
- ABBBAAB + AAABBAABB => AAABBAABBABBBAAB in the compartment V1. complexation987, no gene assigned.
- AAABBAABBABBBAAB + AABBAB => ABBBAABAABBAB + AAABBAABB in the compartment V1. condensation987, no gene assigned.
- BA + AAABBAABB => AAABBAABBBA in the compartment V1. complexation988, no gene assigned.
- ABBAB + AAABBAABBBA => BAABBAB + AAABBAABB in the compartment V1. condensation988, no gene assigned.
- ABBABAA + AAABBAABB => AAABBAABBABBABAA in the compartment V1. complexation990, no gene assigned.
- AAAAB + AAABBAABBABBABAA => AAABBAABB + ABBABAAAAAAB in the compartment V1. condensation990, no gene assigned.
- ABAAAABBAA + AAABBAABB => AAABBAABBABAAAABBAA in the compartment V1. complexation991, no gene assigned.
- AAABBAABBABAAAABBAA + AAB => ABAAAABBAAAAB + AAABBAABB in the compartment V1. condensation991, no gene assigned.
- BBABAABABB + AAABBAABB => AAABBAABBBBABAABABB in the compartment V1. complexation994, no gene assigned.
- AA + AAABBAABBBBABAABABB => BBABAABABBAA + AAABBAABB in the compartment V1. condensation994, no gene assigned.
- AAABBAABB + AABABB => AAABBAABBAABABB in the compartment V1. complexation996, no gene assigned.
- AABABAAABABB + AAABBAABBAABABB => AABABBAABABAAABABB + AAABBAABB in the compartment V1. condensation996, no gene assigned.
- AAABBAABBAABABB => AAABBAABB + AABABB in the compartment V1. decomplexation996, no gene assigned.
- BBBBBBA + AABABB => BBBBBBAAABABB in the compartment V1. complexation410, no gene assigned.
- BABBBBBABBA + BBBBBBAAABABB => BBBBBBA + AABABBBABBBBBABBA in the compartment V1. condensation410, no gene assigned.
- BBBBBBA + BABABA => BABABABBBBBBA in the compartment V1. complexation1026, no gene assigned.
- BABABABBBBBBA + AABBAA => BBBBBBAAABBAA + BABABA in the compartment V1. condensation1026, no gene assigned.
- BABABA + ABBABA => BABABAABBABA in the compartment V1. complexation1022, no gene assigned.
- AAAA + BABABAABBABA => ABBABAAAAA + BABABA in the compartment V1. condensation1022, no gene assigned.
- AAABBABBBBAA + BABABA => BABABAAAABBABBBBAA in the compartment V1. complexation1024, no gene assigned.
- BABABAAAABBABBBBAA + BBAABB => AAABBABBBBAABBAABB + BABABA in the compartment V1. condensation1024, no gene assigned.
- BABBBBBAB + BABABA => BABABABABBBBBAB in the compartment V1. complexation1025, no gene assigned.
- BABABABABBBBBAB + BAAAABB => BABBBBBABBAAAABB + BABABA in the compartment V1. condensation1025, no gene assigned.
- BBBB + BABABA => BABABABBBB in the compartment V1. complexation211, no gene assigned.
- BABABABBBB + BBBBABA => BABABA + BBBBBBBBABA in the compartment V1. condensation211, no gene assigned.
- BABABABBBB => BBBB + BABABA in the compartment V1. decomplexation211, no gene assigned.
- ABABB + BBBB => ABABB in the compartment V1. cleavage137, no gene assigned.
- ABABB + BBAABBAAABBBA => BBAABBAAABBBA + ABAB in the compartment V1. cleavage482, no gene assigned.
- BB + ABAB => ABABBB in the compartment V1. complexation19, no gene assigned.
- ABABBB + BAA => BBBAA + ABAB in the compartment V1. condensation19, no gene assigned.
- AABBAB + ABAB => AABBABABAB in the compartment V1. complexation448, no gene assigned.
- BBABBAAB + AABBABABAB => ABABBBABBAAB + AABBAB in the compartment V1. condensation448, no gene assigned.
- BABBABB + AABBAB => AABBABBABBABB in the compartment V1. complexation441, no gene assigned.
- AAAABABABBABAA + AABBABBABBABB => BABBABBAAAABABABBABAA + AABBAB in the compartment V1. condensation441, no gene assigned.
- BBAABABBB + AABBAB => AABBABBBAABABBB in the compartment V1. complexation444, no gene assigned.
- ABAAAB + AABBABBBAABABBB => AABBAB + BBAABABBBABAAAB in the compartment V1. condensation444, no gene assigned.
- BBBAA + AABBAB => AABBABBBBAA in the compartment V1. complexation445, no gene assigned.
- AABBABBBBAA => BBBAA + AABBAB in the compartment V1. decomplexation445, no gene assigned.
- BBBAAB + AABBAB => AABBABBBBAAB in the compartment V1. complexation447, no gene assigned.
- BABBABB + AABBABBBBAAB => BBBAABBABBABB + AABBAB in the compartment V1. condensation447, no gene assigned.
- AA + AABBAB => AABBABAA in the compartment V1. complexation450, no gene assigned.
- AABBABAA + BAAABB => AABAAABB + AABBAB in the compartment V1. condensation450, no gene assigned.
- BABBAABAB + AABBAB => BABBAABABAABBAB in the compartment V1. complexation613, no gene assigned.
- A + BABBAABABAABBAB => BABBAABAB + AABBABA in the compartment V1. condensation613, no gene assigned.
- BABBAABAB + BBBABBA => BABBAABAB + BBBABB in the compartment V1. cleavage169, no gene assigned.
- BABBAABAB + BABBABBBAABAABAA => BABBAABAB + BABBABBBAABA + ABAA in the compartment V1. cleavage823, no gene assigned.
- AABBAABABABA + ABAA => AABBAABABABAABAA in the compartment V1. complexation209, no gene assigned.
- BBBAA + AABBAABABABAABAA => ABAABBBAA + AABBAABABABA in the compartment V1. condensation209, no gene assigned.
- AABBAABABABA + ABBBBA => BABABA + ABBBBA + AABBAA in the compartment V1. cleavage619, no gene assigned.
- BBABBABBAAAA + AABBAA => AAAAAABBAA + BBABBABB in the compartment V1. condensation736, no gene assigned.
- AAAA + BBABBABB => BBABBABBAAAA in the compartment V1. complexation736, no gene assigned.
- BBABBABBAAAA => AAAA + BBABBABB in the compartment V1. decomplexation736, no gene assigned.
- AAAA + AAABBABBBBAA => AAABBABBBBAAAAAA in the compartment V1. complexation372, no gene assigned.
- AAABBAA + AAABBABBBBAAAAAA => AAAAAAABBAA + AAABBABBBBAA in the compartment V1. condensation372, no gene assigned.
- AAABA + AAABBABBBBAA => AAABBABBBBAAAAABA in the compartment V1. complexation371, no gene assigned.
- AAABAAAB + AAABBABBBBAAAAABA => AAABBABBBBAA + AAABAAAABAAAB in the compartment V1. condensation371, no gene assigned.
- AABBAABABABA + AAABBABBBBAA => AAABBABBBBAAAABBAABABABA in the compartment V1. complexation375, no gene assigned.
- AAABBABBBBAAAABBAABABABA + A => AABBAABABABAA + AAABBABBBBAA in the compartment V1. condensation375, no gene assigned.
- BAAAABBAA + AAABBABBBBAA => AAABBABBBBAABAAAABBAA in the compartment V1. complexation543, no gene assigned.
- AABABBBAAB + AAABBABBBBAABAAAABBAA => AAABBABBBBAA + BAAAABBAAAABABBBAAB in the compartment V1. condensation543, no gene assigned.
- AAABBABBBBAA + AAABAAABBAAABBB => BAAABBBAAABBABBBBAA + AAABAAAB in the compartment V1. condensation888, no gene assigned.
- AAABAAAB + BAAABBBA => AAABBBA + AAABAAAB in the compartment V1. cleavage73, no gene assigned.
- AAABAAAB + ABAABBB => AAABAAAB + AABBB in the compartment V1. cleavage975, no gene assigned.
- BBBB + AAABAAAB => BBBBAAABAAAB in the compartment V1. complexation378, no gene assigned.
- BBBBAAABAAAB + BBBAB => AAABAAABBBBAB + BBBB in the compartment V1. condensation378, no gene assigned.
- BBBB + BBBA => BBBBBBBA in the compartment V1. complexation21, no gene assigned.
- BBA + BBBBBBBA => BBBB + BBBABBA in the compartment V1. condensation21, no gene assigned.
- BAAA + BBBABBA => BBBABBABAAA in the compartment V1. complexation27, no gene assigned.
- BBBABBABAAA + BBBA => BAAABBBA + BBBABBA in the compartment V1. condensation27, no gene assigned.
- BAAAABBAA + BAAABBBA => BAAAABBAABAAABBBA in the compartment V1. complexation360, no gene assigned.
- BAAABBB + BAAAABBAABAAABBBA => BAAAABBAA + BAAABBBABAAABBB in the compartment V1. condensation360, no gene assigned.
- BAAAABBAA + ABAA => BAAAABBAAABAA in the compartment V1. complexation355, no gene assigned.
- BBB + BAAAABBAAABAA => BAAAABBAA + ABAABBB in the compartment V1. condensation355, no gene assigned.
- BBBAABAA + ABAABBB => ABAABBB + AABAA in the compartment V1. cleavage389, no gene assigned.
- AAABABB + AABAA => AAABABBAABAA in the compartment V1. complexation114, no gene assigned.
- BABBAABABABA + AAABABBAABAA => AABAABABBAABABABA + AAABABB in the compartment V1. condensation114, no gene assigned.
- AAABABB + ABBB => AAABABBABBB in the compartment V1. complexation115, no gene assigned.
- AABA + AAABABBABBB => ABBBAABA + AAABABB in the compartment V1. condensation115, no gene assigned.
- AAABABB + ABBBAA => AAABABBABBBAA in the compartment V1. complexation116, no gene assigned.
- AAABABBABBBAA => AAABABB + ABBBAA in the compartment V1. decomplexation116, no gene assigned.
- AAABABB + ABBBBA => ABBBBAAAABABB in the compartment V1. complexation661, no gene assigned.
- AABABAAABABB + ABBBBAAAABABB => AAABABBAABABAAABABB + ABBBBA in the compartment V1. condensation661, no gene assigned.
- ABBBA + ABBBBA => BBBA + ABBBBA in the compartment V1. cleavage657, no gene assigned.
- AABBAAABBBA + ABBBBA => BBBA + AABBAAA + ABBBBA in the compartment V1. cleavage668, no gene assigned.
- BBBAAB + ABBBBA => ABBBBABBBAAB in the compartment V1. complexation656, no gene assigned.
- BAAAABBAA + ABBBBABBBAAB => BBBAABBAAAABBAA + ABBBBA in the compartment V1. condensation656, no gene assigned.
- ABABB + ABBBBA => ABBBBAABABB in the compartment V1. complexation659, no gene assigned.
- ABBAA + ABBBBAABABB => ABABBABBAA + ABBBBA in the compartment V1. condensation659, no gene assigned.
- BABBABAA + ABBBBA => ABBBBABABBABAA in the compartment V1. complexation662, no gene assigned.
- AAAB + ABBBBABABBABAA => BABBABAAAAAB + ABBBBA in the compartment V1. condensation662, no gene assigned.
- BABBAB + ABBBBA => ABBBBABABBAB in the compartment V1. complexation663, no gene assigned.
- ABBBBABABBAB + AABBAABABABA => BABBABAABBAABABABA + ABBBBA in the compartment V1. condensation663, no gene assigned.
- AABABAAABABB + ABBBBA => ABBBBAAABABAAABABB in the compartment V1. complexation664, no gene assigned.
- ABBBBAAABABAAABABB + AABAAA => AABABAAABABBAABAAA + ABBBBA in the compartment V1. condensation664, no gene assigned.
- ABBBBA + AAABBA => ABBBBAAAABBA in the compartment V1. complexation665, no gene assigned.
- ABBBBAAAABBA + ABAAAABBAA => AAABBAABAAAABBAA + ABBBBA in the compartment V1. condensation665, no gene assigned.
- BAAAB + ABBBBA => ABBBBABAAAB in the compartment V1. complexation666, no gene assigned.
- BBBAA + ABBBBABAAAB => BAAABBBBAA + ABBBBA in the compartment V1. condensation666, no gene assigned.
- ABBBBA + ABBABA => ABBABAABBBBA in the compartment V1. complexation848, no gene assigned.
- BBBAA + ABBABAABBBBA => ABBBBABBBAA + ABBABA in the compartment V1. condensation848, no gene assigned.
- BBAAB + ABBABA => ABBABABBAAB in the compartment V1. complexation843, no gene assigned.
- AAABBAA + ABBABABBAAB => BBAABAAABBAA + ABBABA in the compartment V1. condensation843, no gene assigned.
- BAAAABA + ABBABA => ABBABABAAAABA in the compartment V1. complexation844, no gene assigned.
- ABBAA + ABBABABAAAABA => BAAAABAABBAA + ABBABA in the compartment V1. condensation844, no gene assigned.
- BAB + ABBABA => ABBABABAB in the compartment V1. complexation846, no gene assigned.
- ABBABABAB + BAABAA => BABBAABAA + ABBABA in the compartment V1. condensation846, no gene assigned.
- AAABABB + ABBABA => ABBABAAAABABB in the compartment V1. complexation849, no gene assigned.
- AAAABABABBABAA + ABBABAAAABABB => AAABABBAAAABABABBABAA + ABBABA in the compartment V1. condensation849, no gene assigned.
- BAB + ABBABA => ABBABABAB in the compartment V1. complexation851, no gene assigned.
- AAAB + ABBABABAB => BABAAAB + ABBABA in the compartment V1. condensation851, no gene assigned.
- AAAABABABBABAA + ABBABA => ABBABAAAAABABABBABAA in the compartment V1. complexation853, no gene assigned.
- ABBABAAAAABABABBABAA + BAA => AAAABABABBABAABAA + ABBABA in the compartment V1. condensation853, no gene assigned.
- ABBABA + BABABBABAA => BBABAAABBABA + BABA in the compartment V1. condensation1061, no gene assigned.
- BBABAA + BABA => BABABBABAA in the compartment V1. complexation1061, no gene assigned.
- BABABBABAA => BBABAA + BABA in the compartment V1. decomplexation1061, no gene assigned.
- B + BABA => BABAB in the compartment V1. complexation17, no gene assigned.
- BABAB => BABA in the compartment V1. decomplexation17, no gene assigned.
- BABBABBBAABBBAB + BABA => BABBABBBAABBBABBABA in the compartment V1. complexation238, no gene assigned.
- AAAABABABBABAA + BABBABBBAABBBABBABA => BABAAAAABABABBABAA + BABBABBBAABBBAB in the compartment V1. condensation238, no gene assigned.
- BABBABBBAABBBAB + BBBBABBA => BABBAB + BBAABBBAB + BBBBABBA in the compartment V1. cleavage561, no gene assigned.
- 2 BABBAB => BABBABBABBAB in the compartment V1. complexation65, no gene assigned.
- BABBABBABBAB + AABABB => BABBAB + BABBABAABABB in the compartment V1. condensation65, no gene assigned.
- BABBAB + BABBAABAAAABA => AAAABABABBAB + BABBAAB in the compartment V1. condensation67, no gene assigned.
- BABBAAB + BAAABABBB => BAAABABBBBABBAAB in the compartment V1. complexation100, no gene assigned.
- BAAABABBBBABBAAB + AABAA => BABBAABAABAA + BAAABABBB in the compartment V1. condensation100, no gene assigned.
- BAAABABBB + BBAAA => BBAAABAAABABBB in the compartment V1. complexation899, no gene assigned.
- BBAAABAAABABBB + ABAAAABBAA => BAAABABBBABAAAABBAA + BBAAA in the compartment V1. condensation899, no gene assigned.
- BBBABB + BBAAA => BBAAABBBABB in the compartment V1. complexation896, no gene assigned.
- BBAAABBBABB + AABABB => BBBABBAABABB + BBAAA in the compartment V1. condensation896, no gene assigned.
- BBAAA + BABA => BBAAABABA in the compartment V1. complexation897, no gene assigned.
- BBAAABABA + BBBB => BABABBBB + BBAAA in the compartment V1. condensation897, no gene assigned.
- AAAAB + BBAAA => BBAAAAAAAB in the compartment V1. complexation898, no gene assigned.
- BBAAAAAAAB + BABBABBBA => AAAABBABBABBBA + BBAAA in the compartment V1. condensation898, no gene assigned.
- AABABBBBBA + BBAAA => BBAAAAABABBBBBA in the compartment V1. complexation900, no gene assigned.
- BB + BBAAAAABABBBBBA => AABABBBBBABB + BBAAA in the compartment V1. condensation900, no gene assigned.
- AABAAAB + BBAAA => BBAAAAABAAAB in the compartment V1. complexation901, no gene assigned.
- AABBAABBAA + BBAAAAABAAAB => BBAAA + AABAAABAABBAABBAA in the compartment V1. condensation901, no gene assigned.
- AABAAAB + BBAAA => AABAAABBBAAA in the compartment V1. complexation956, no gene assigned.
- AABAAABBBAAA + AABBBAA => AABAAAB + BBAAAAABBBAA in the compartment V1. condensation956, no gene assigned.
- AABAAAB + BAAABBA => BAAABBAAABAAAB in the compartment V1. complexation644, no gene assigned.
- AAA + BAAABBAAABAAAB => BAAABBA + AABAAABAAA in the compartment V1. condensation644, no gene assigned.
- BAAABBA + BAABB => BAABB + AABBA in the compartment V1. cleavage873, no gene assigned.
- ABABBBAA + BAABB => BAABBABABBBAA in the compartment V1. complexation290, no gene assigned.
- BAABBABABBBAA + AAABBA => BAABB + ABABBBAAAAABBA in the compartment V1. condensation290, no gene assigned.
- ABABBBAAAAABBA => ABABBBAA + AAABBA in the compartment V1. decomplexation197, no gene assigned.
- ABBAA + AAABBA => ABBAAAAABBA in the compartment V1. complexation188, no gene assigned.
- ABBAAAAABBA + BBAABABBB => ABBAA + AAABBABBAABABBB in the compartment V1. condensation188, no gene assigned.
- ABBAA + BBBAAAAABBAA => BBBAAAAABBAAABBAA in the compartment V1. complexation931, no gene assigned.
- BAAABBBAAABA + BBBAAAAABBAAABBAA => ABBAABAAABBBAAABA + BBBAAAAABBAA in the compartment V1. condensation931, no gene assigned.
- BBBA + BBBAAAAABBAA => BBBAAAAABBAA in the compartment V1. cleavage660, no gene assigned.
- AAA + BBBAAAAABBAA => BBBAAAAABBAAAAA in the compartment V1. complexation920, no gene assigned.
- BBBAAAAABBAAAAA + AABA => BBBAAAAABBAA + AAAAABA in the compartment V1. condensation920, no gene assigned.
- BAABAA + BBBAAAAABBAA => BBBAAAAABBAABAABAA in the compartment V1. complexation922, no gene assigned.
- AAABBBA + BBBAAAAABBAABAABAA => BAABAAAAABBBA + BBBAAAAABBAA in the compartment V1. condensation922, no gene assigned.
- AABABAAABABB + BBBAAAAABBAA => BBBAAAAABBAAAABABAAABABB in the compartment V1. complexation924, no gene assigned.
- BBBAAAAABBAAAABABAAABABB + AABBAA => AABABAAABABBAABBAA + BBBAAAAABBAA in the compartment V1. condensation924, no gene assigned.
- AABABABA + BBBAAAAABBAA => BBBAAAAABBAAAABABABA in the compartment V1. complexation926, no gene assigned.
- ABBBA + BBBAAAAABBAAAABABABA => AABABABAABBBA + BBBAAAAABBAA in the compartment V1. condensation926, no gene assigned.
- BBBAAAAABBAA + BAAABABBB => BBBAAAAABBAABAAABABBB in the compartment V1. complexation927, no gene assigned.
- BBBAAAAABBAABAAABABBB + AAAABABABBABAA => BBBAAAAABBAA + BAAABABBBAAAABABABBABAA in the compartment V1. condensation927, no gene assigned.
- BBBAB + BBBAAAAABBAA => BBBAAAAABBAABBBAB in the compartment V1. complexation928, no gene assigned.
- BABABB + BBBAAAAABBAABBBAB => BBBABBABABB + BBBAAAAABBAA in the compartment V1. condensation928, no gene assigned.
- ABA + BBBAAAAABBAA => BBBAAAAABBAAABA in the compartment V1. complexation929, no gene assigned.
- BBBAAAAABBAAABA + ABBBA => ABAABBBA + BBBAAAAABBAA in the compartment V1. condensation929, no gene assigned.
- BBBAAAAABBAA + AABAB => BBBAAAAABBAAAABAB in the compartment V1. complexation930, no gene assigned.
- BBBAAAAABBAAAABAB + ABABAB => AABABABABAB + BBBAAAAABBAA in the compartment V1. condensation930, no gene assigned.
- BBBAAAAABBAA + AABAA => BBBAAAAABBAAAABAA in the compartment V1. complexation932, no gene assigned.
- BBBAAAAABBAAAABAA + AABA => AABAAAABA + BBBAAAAABBAA in the compartment V1. condensation932, no gene assigned.
- BBBAAAAABBAAAABAA => BBBAAAAABBAA + AABAA in the compartment V1. decomplexation932, no gene assigned.
- ABABB + AABAA => ABABBAABAA in the compartment V1. complexation150, no gene assigned.
- ABABBAABAA + ABBBA => ABABB + AABAAABBBA in the compartment V1. condensation150, no gene assigned.
- ABABB + BABBABAA => BABBABAAABABB in the compartment V1. complexation221, no gene assigned.
- BABBABAAABABB + AAABA => ABABBAAABA + BABBABAA in the compartment V1. condensation221, no gene assigned.
- BABBABAA + ABBA => ABBABAA + ABBA in the compartment V1. cleavage55, no gene assigned.
- ABBBAABABABA + ABBA => ABBBAABABAB + AABBA in the compartment V1. condensation88, no gene assigned.
- BBABAABABB + ABBBAABABAB => BBABAABABBABBBAABABAB in the compartment V1. complexation512, no gene assigned.
- AABABAAABABB + BBABAABABBABBBAABABAB => ABBBAABABABAABABAAABABB + BBABAABABB in the compartment V1. condensation512, no gene assigned.
- BBABAABABB + BABBABBBAAB => BBABAABABBBABBABBBAAB in the compartment V1. complexation513, no gene assigned.
- BBABAABABBBABBABBBAAB + ABBBAABABAB => BBABAABABB + BABBABBBAABABBBAABABAB in the compartment V1. condensation513, no gene assigned.
- AAABBAA + BBABAABABB => BBABAABABBAAABBAA in the compartment V1. complexation514, no gene assigned.
- BBABAABABBAAABBAA + AABBBA => AAABBAAAABBBA + BBABAABABB in the compartment V1. condensation514, no gene assigned.
- BBABABBABBBA + BBABAABABB => BBABABBABBBABBABAABABB in the compartment V1. complexation818, no gene assigned.
- BBABABBABBBABBABAABABB + BBAABB => BBABAABABBBBAABB + BBABABBABBBA in the compartment V1. condensation818, no gene assigned.
- BBABABBABBBA + BAAABBBA => BBABABBABBBABAAABBBA in the compartment V1. complexation810, no gene assigned.
- BBABABBABBBABAAABBBA + BABBABAABABB => BBABABBABBBA + BAAABBBABABBABAABABB in the compartment V1. condensation810, no gene assigned.
- BBABABBABBBA + BA => BBABABBABBBABA in the compartment V1. complexation813, no gene assigned.
- BBABABBABBBABA + BBBBABBA => BBABABBABBBA + BABBBBABBA in the compartment V1. condensation813, no gene assigned.
- BBABABBABBBA + AABABB => BBABABBABBBAAABABB in the compartment V1. complexation816, no gene assigned.
- ABBAB + BBABABBABBBAAABABB => BBABABBABBBA + AABABBABBAB in the compartment V1. condensation816, no gene assigned.
- BBABABBABBBA + AAABBA => BBABABBABBBAAAABBA in the compartment V1. complexation817, no gene assigned.
- BBABABBABBBAAAABBA + BBABAABABB => BBABABBABBBA + AAABBABBABAABABB in the compartment V1. condensation817, no gene assigned.
- BBABABBABBBA + BBAAB => BBABABBABBBABBAAB in the compartment V1. complexation819, no gene assigned.
- BABBABB + BBABABBABBBABBAAB => BBABABBABBBA + BBAABBABBABB in the compartment V1. condensation819, no gene assigned.
- BBABABBABBBA + AA => BBABABBABBBAAA in the compartment V1. complexation821, no gene assigned.
- BBABABBABBBAAA => BBABABBABBBA in the compartment V1. decomplexation821, no gene assigned.
- BBABABBABBBA + BBBABBA => BBABABBABBBABBBABBA in the compartment V1. complexation822, no gene assigned.
- BBABABBABBBABBBABBA + AAABBA => BBABABBABBBA + BBBABBAAAABBA in the compartment V1. condensation822, no gene assigned.
- BBABABBABBBABBBABBA => BBABABBABBBA + BBBABBA in the compartment V1. decomplexation822, no gene assigned.
- AAAABA + BBBABBA => AAAABABBBABBA in the compartment V1. complexation541, no gene assigned.
- AAAABABBBABBA + AABABBBBBA => BBBABBAAABABBBBBA + AAAABA in the compartment V1. condensation541, no gene assigned.
- BABBABBBAABAABAA + AAAABA => AAAABABABBABBBAABAABAA in the compartment V1. complexation565, no gene assigned.
- AAAAB + AAAABABABBABBBAABAABAA => BABBABBBAABAABAAAAAAB + AAAABA in the compartment V1. condensation565, no gene assigned.
- AAAABA + AABAB => AABABAAAABA in the compartment V1. complexation61, no gene assigned.
- BABBABAA + AABABAAAABA => AAAABABABBABAA + AABAB in the compartment V1. condensation61, no gene assigned.
- BBBBBBA + AAAABABABBABAA => BBBBBBAAAAABABABBABAA in the compartment V1. complexation412, no gene assigned.
- BBBBBBAAAAABABABBABAA + BBBABBA => BBBBBBA + AAAABABABBABAABBBABBA in the compartment V1. condensation412, no gene assigned.
- BBBBBBA + BBBAABAA => BBBBBBABBBAABAA in the compartment V1. complexation403, no gene assigned.
- BABBAAB + BBBBBBABBBAABAA => BBBAABAABABBAAB + BBBBBBA in the compartment V1. condensation403, no gene assigned.
- BBBBBBA + ABAA => BBBBBBAABAA in the compartment V1. complexation405, no gene assigned.
- BAAABBBAAABA + BBBBBBAABAA => ABAABAAABBBAAABA + BBBBBBA in the compartment V1. condensation405, no gene assigned.
- BBBBBBA + BA => BBBBBBABA in the compartment V1. complexation406, no gene assigned.
- BABBAAB + BBBBBBABA => BABABBAAB + BBBBBBA in the compartment V1. condensation406, no gene assigned.
- BBBBBBA + BBBA => BBBBBBABBBA in the compartment V1. complexation408, no gene assigned.
- ABAA + BBBBBBABBBA => BBBBBBA + BBBAABAA in the compartment V1. condensation408, no gene assigned.
- BBBAB + BBBAABAA => BBBAB + BAABAA in the compartment V1. cleavage269, no gene assigned.
- AABBAAABBBA + BAABAA => AABBAAABBBABAABAA in the compartment V1. complexation402, no gene assigned.
- AABBAAABBBABAABAA + BAABBBB => AABBAAABBBA + BAABAABAABBBB in the compartment V1. condensation402, no gene assigned.
- AABBAAABBBA + BAAABBBAAABA => AABBAAABBBABAAABBBAAABA in the compartment V1. complexation157, no gene assigned.
- BAAB + AABBAAABBBABAAABBBAAABA => AABBAAABBBA + BAAABBBAAABABAAB in the compartment V1. condensation157, no gene assigned.
- BBBAB + AABBAAABBBA => BBBABAABBAAABBBA in the compartment V1. complexation272, no gene assigned.
- AAAABABABBABAA + BBBABAABBAAABBBA => BBBAB + AABBAAABBBAAAAABABABBABAA in the compartment V1. condensation272, no gene assigned.
- BBBAB + AAA => BBBA in the compartment V1. cleavage681, no gene assigned.
- BBBA + BABBABBBAABBBABAABAA => AABAABBBA + BABBABBBAABBBAB in the compartment V1. condensation237, no gene assigned.
- AABAA + BABBABBBAABBBAB => BABBABBBAABBBABAABAA in the compartment V1. complexation237, no gene assigned.
- BABBABBBAABBBABAABAA => AABAA + BABBABBBAABBBAB in the compartment V1. decomplexation237, no gene assigned.
- AABAA + BBBBABBA => BBBBABBAAABAA in the compartment V1. complexation555, no gene assigned.
- BBBBABBAAABAA + AABBAABABABA => AABAAAABBAABABABA + BBBBABBA in the compartment V1. condensation555, no gene assigned.
- BBBAAB + BBBBABBA => BBBBABBA in the compartment V1. cleavage449, no gene assigned.
- BBAABB + BBBBABBA => BBBBABBABBAABB in the compartment V1. complexation556, no gene assigned.
- BABBABBBAABAABAA + BBBBABBABBAABB => BBAABBBABBABBBAABAABAA + BBBBABBA in the compartment V1. condensation556, no gene assigned.
- AAABBBA + BBBBABBA => BBBBABBAAAABBBA in the compartment V1. complexation558, no gene assigned.
- BBBBABBAAAABBBA + BAABBBB => AAABBBABAABBBB + BBBBABBA in the compartment V1. condensation558, no gene assigned.
- AAABBAA + BBBBABBA => BBBBABBAAAABBAA in the compartment V1. complexation562, no gene assigned.
- BBABBAAB + BBBBABBAAAABBAA => AAABBAABBABBAAB + BBBBABBA in the compartment V1. condensation562, no gene assigned.
- BAAABBBA + BBBBABBA => BBBBABBABAAABBBA in the compartment V1. complexation563, no gene assigned.
- BAABAA + BBBBABBABAAABBBA => BAAABBBABAABAA + BBBBABBA in the compartment V1. condensation563, no gene assigned.
- BBBBABBABAAABBBA => BAAABBBA + BBBBABBA in the compartment V1. decomplexation563, no gene assigned.
- ABBAABABABA + BAAABBBA => ABBAABABABABAAABBBA in the compartment V1. complexation531, no gene assigned.
- ABBAABABABABAAABBBA + AABABBBAAB => ABBAABABABA + BAAABBBAAABABBBAAB in the compartment V1. condensation531, no gene assigned.
- ABBAABABABA + ABBB => ABBAABABABAABBB in the compartment V1. complexation529, no gene assigned.
- ABABB + ABBAABABABAABBB => ABBBABABB + ABBAABABABA in the compartment V1. condensation529, no gene assigned.
- ABBAABABABA + BABBABBBAAB => ABBAABABABABABBABBBAAB in the compartment V1. complexation530, no gene assigned.
- ABBAABABABABABBABBBAAB + ABBBAA => BABBABBBAABABBBAA + ABBAABABABA in the compartment V1. condensation530, no gene assigned.
- BAABAA + ABBAABABABA => ABBAABABABABAABAA in the compartment V1. complexation533, no gene assigned.
- ABBAABABABABAABAA + BBBABBA => ABBAABABABA + BAABAABBBABBA in the compartment V1. condensation533, no gene assigned.
- ABBAABABABA + BABB => ABBAABABABABABB in the compartment V1. complexation535, no gene assigned.
- ABBABB + ABBAABABABABABB => BABBABBABB + ABBAABABABA in the compartment V1. condensation535, no gene assigned.
- AAABBAB + ABBAABABABA => ABBAABABABAAAABBAB in the compartment V1. complexation538, no gene assigned.
- BBBB + ABBAABABABAAAABBAB => AAABBABBBBB + ABBAABABABA in the compartment V1. condensation538, no gene assigned.
- ABBAABABABAAAABBAB => AAABBAB + ABBAABABABA in the compartment V1. decomplexation538, no gene assigned.
- AAA + AAABBAB => AAABBABAAA in the compartment V1. complexation42, no gene assigned.
- AAABBABAAA + BAAAB => AAABBAB + AAABAAAB in the compartment V1. condensation42, no gene assigned.
- BAAABBA + AAABAAAB => BAAABBAAAABAAAB in the compartment V1. complexation636, no gene assigned.
- BAAB + BAAABBAAAABAAAB => AAABAAABBAAB + BAAABBA in the compartment V1. condensation636, no gene assigned.
- BAAABABABA + BAAABBA => BAAABBABAAABABABA in the compartment V1. complexation638, no gene assigned.
- ABABBBAA + BAAABBABAAABABABA => BAAABABABAABABBBAA + BAAABBA in the compartment V1. condensation638, no gene assigned.
- BAAABBA + ABBB => BAAABBAABBB in the compartment V1. complexation639, no gene assigned.
- BAAABBAABBB + BA => BAAABBA + ABBBBA in the compartment V1. condensation639, no gene assigned.
- AABBAAABBBABAAAABBAA + ABBBBA => AABBAAABBBA + BAAAABBAAABBBBA in the compartment V1. condensation854, no gene assigned.
- AABBAAABBBA + ABAABBB => ABAABBBAABBAAABBBA in the compartment V1. complexation381, no gene assigned.